A_muciniphila (behzadk/ParaGEM): Transport, Inner Membrane
Organism: an organism or community that the file does not name
85 reactions and 17 genes.
The model file names no subsystems; reactions are grouped by the subsystem or pathway that their identifiers have in BiGG, VMH, KEGG or MetaCyc, so a group may be only a fragment of its pathway.

- ATP [cytosol] + H2O [cytosol] + 1,4-alpha-D-glucan [periplasm] -> 1,4-alpha-D-glucan [cytosol] + ADP [cytosol] + H+ [cytosol] + Phosphate [cytosol]. 1,4-alpha-D-glucan transport via ABC system (periplasm), no gene assigned.
- 2-dodecanoyl-sn-glycerol 3-phosphate [periplasm] -> 2-dodecanoyl-sn-glycerol 3-phosphate [cytosol]. 2-Acyl-sn-glycero-3-phosphatidate (n-C12:0) transporter via facilitated diffusion (periplasm), encoded by ACD04782_1.
- 2-tetradecanoyl-sn-glycerol 3-phosphate [periplasm] -> 2-tetradecanoyl-sn-glycerol 3-phosphate [cytosol]. 2-Acyl-sn-glycero-3-phosphatidate (n-C14:0) transporter via facilitated diffusion (periplasm), encoded by ACD04782_1.
- 2-tetradec-7-enoyl-sn-glycerol 3-phosphate [periplasm] -> 2-tetradec-7-enoyl-sn-glycerol 3-phosphate [cytosol]. 2-Acyl-sn-glycero-3-phosphatidate (n-C14:1) transporter via facilitated diffusion (periplasm), encoded by ACD04782_1.
- 2-hexadecanoyl-sn-glycerol 3-phosphate [periplasm] -> 2-hexadecanoyl-sn-glycerol 3-phosphate [cytosol]. 2-Acyl-sn-glycero-3-phosphatidate (n-C16:0) transporter via facilitated diffusion (periplasm), encoded by ACD04782_1.
- 2-hexadec-9-enoyl-sn-glycerol 3-phosphate [periplasm] -> 2-hexadec-9-enoyl-sn-glycerol 3-phosphate [cytosol]. 2-Acyl-sn-glycero-3-phosphatidate (n-C16:1) transporter via facilitated diffusion (periplasm), encoded by ACD04782_1.
- 2-octadecanoyl-sn-glycerol 3-phosphate [periplasm] -> 2-octadecanoyl-sn-glycerol 3-phosphate [cytosol]. 2-Acyl-sn-glycero-3-phosphatidate (n-C18:0) transporter via facilitated diffusion (periplasm), encoded by ACD04782_1.
- 2-octadec-11-enoyl-sn-glycerol 3-phosphate [periplasm] -> 2-octadec-11-enoyl-sn-glycerol 3-phosphate [cytosol]. 2-Acyl-sn-glycero-3-phosphatidate (n-C18:1) transporter via facilitated diffusion (periplasm), encoded by ACD04782_1.
- 2-Acyl-sn-glycero-3-phosphoethanolamine (n-C12:0) [periplasm] -> 2-Acyl-sn-glycero-3-phosphoethanolamine (n-C12:0) [cytosol]. 2-Acyl-sn-glycero-3-phosphoethanolamine (n-C12:0) transporter via facilitated diffusion (periplasm), encoded by ACD04782_1.
- 2-Acyl-sn-glycero-3-phosphoethanolamine (n-C14:0) [periplasm] -> 2-Acyl-sn-glycero-3-phosphoethanolamine (n-C14:0) [cytosol]. 2-Acyl-sn-glycero-3-phosphoethanolamine (n-C14:0) transporter via facilitated diffusion (periplasm), encoded by ACD04782_1.
- 2-Acyl-sn-glycero-3-phosphoethanolamine (n-C14:1) [periplasm] -> 2-Acyl-sn-glycero-3-phosphoethanolamine (n-C14:1) [cytosol]. 2-Acyl-sn-glycero-3-phosphoethanolamine (n-C14:1) transporter via facilitated diffusion (periplasm), encoded by ACD04782_1.
- 2-Acyl-sn-glycero-3-phosphoethanolamine (n-C16:0) [periplasm] -> 2-Acyl-sn-glycero-3-phosphoethanolamine (n-C16:0) [cytosol]. 2-Acyl-sn-glycero-3-phosphoethanolamine (n-C16:0) transporter via facilitated diffusion (periplasm), encoded by ACD04782_1.
- 2-Acyl-sn-glycero-3-phosphoethanolamine (n-C16:1) [periplasm] -> 2-Acyl-sn-glycero-3-phosphoethanolamine (n-C16:1) [cytosol]. 2-Acyl-sn-glycero-3-phosphoethanolamine (n-C16:1) transporter via facilitated diffusion (periplasm), encoded by ACD04782_1.
- 2-Acyl-sn-glycero-3-phosphoethanolamine (n-C18:0) [periplasm] -> 2-Acyl-sn-glycero-3-phosphoethanolamine (n-C18:0) [cytosol]. 2-Acyl-sn-glycero-3-phosphoethanolamine (n-C18:0) transporter via facilitated diffusion (periplasm), encoded by ACD04782_1.
- 2-Acyl-sn-glycero-3-phosphoethanolamine (n-C18:1) [periplasm] -> 2-Acyl-sn-glycero-3-phosphoethanolamine (n-C18:1) [cytosol]. 2-Acyl-sn-glycero-3-phosphoethanolamine (n-C18:1) transporter via facilitated diffusion (periplasm), encoded by ACD04782_1.
- 2-Acyl-sn-glycero-3-phosphoglycerol (n-C12:0) [periplasm] -> 2-Acyl-sn-glycero-3-phosphoglycerol (n-C12:0) [cytosol]. 2-Acyl-sn-glycero-3-phosphoglycerol (n-C12:0) transporter via facilitated diffusion (periplasm), encoded by ACD04782_1.
- 2-Acyl-sn-glycero-3-phosphoglycerol (n-C14:0) [periplasm] -> 2-Acyl-sn-glycero-3-phosphoglycerol (n-C14:0) [cytosol]. 2-Acyl-sn-glycero-3-phosphoglycerol (n-C14:0) transporter via facilitated diffusion (periplasm), encoded by ACD04782_1.
- 2-Acyl-sn-glycero-3-phosphoglycerol (n-C14:1) [periplasm] -> 2-Acyl-sn-glycero-3-phosphoglycerol (n-C14:1) [cytosol]. 2-Acyl-sn-glycero-3-phosphoglycerol (n-C14:1) transporter via facilitated diffusion (periplasm), encoded by ACD04782_1.
- 2-Acyl-sn-glycero-3-phosphoglycerol (n-C16:0) [periplasm] -> 2-Acyl-sn-glycero-3-phosphoglycerol (n-C16:0) [cytosol]. 2-Acyl-sn-glycero-3-phosphoglycerol (n-C16:0) transporter via facilitated diffusion (periplasm), encoded by ACD04782_1.
- 2-Acyl-sn-glycero-3-phosphoglycerol (n-C16:1) [periplasm] -> 2-Acyl-sn-glycero-3-phosphoglycerol (n-C16:1) [cytosol]. 2-Acyl-sn-glycero-3-phosphoglycerol (n-C16:1) transporter via facilitated diffusion (periplasm), encoded by ACD04782_1.
- 2-Acyl-sn-glycero-3-phosphoglycerol (n-C18:0) [periplasm] -> 2-Acyl-sn-glycero-3-phosphoglycerol (n-C18:0) [cytosol]. 2-Acyl-sn-glycero-3-phosphoglycerol (n-C18:0) transporter via facilitated diffusion (periplasm), encoded by ACD04782_1.
- 2-Acyl-sn-glycero-3-phosphoglycerol (n-C18:1) [periplasm] -> 2-Acyl-sn-glycero-3-phosphoglycerol (n-C18:1) [cytosol]. 2-Acyl-sn-glycero-3-phosphoglycerol (n-C18:1) transporter via facilitated diffusion (periplasm), encoded by ACD04782_1.
- Acetate [periplasm] + Sodium [periplasm] <-> Acetate [cytosol] + Sodium [cytosol]. Na+/Acetate symport (periplasm), no gene assigned.
- ATP [cytosol] + H2O [cytosol] + D-Alanyl-D-alanine [periplasm] -> ADP [cytosol] + D-Alanyl-D-alanine [cytosol] + H+ [cytosol] + Phosphate [cytosol]. D-alanyl-D-alanine (DalaDala) transport via ABC system (periplasm), no gene assigned.
- H+ [periplasm] + Butanol [periplasm] <-> H+ [cytosol] + Butanol [cytosol]. Butanol transport via proton symport (periplasm), no gene assigned.
- ATP [cytosol] + H2O [cytosol] + Butanesulfonate [periplasm] -> ADP [cytosol] + Butanesulfonate [cytosol] + H+ [cytosol] + Phosphate [cytosol]. Butanesulfonate transport via ABC system (periplasm), encoded by ACD04246_1 and ACD04247_1 and ACD05119_1.
- ATP [cytosol] + H2O [cytosol] + Calcium [periplasm] -> ADP [cytosol] + Calcium [cytosol] + H+ [cytosol] + Phosphate [cytosol]. Calcium transport via ABC system (periplasm) (EC 3.6.3.8), encoded by ACD04061_1.
- Phosphoenolpyruvate [cytosol] + N,N'-diacetylchitobiose [periplasm] -> Diacetylchitobiose-6-phosphate [cytosol] + Pyruvate [cytosol]. Chitobiose transport via PEP:Pyr PTS (periplasm), encoded by ACD05574_1.
- H+ [periplasm] + Pyruvate [periplasm] <-> H+ [cytosol] + Pyruvate [cytosol]. Pyruvate reversible transport via proton symport (periplasm), no gene assigned.
- CO2 [periplasm] <-> CO2 [cytosol]. CO2 transporter via diffusion (periplasm), spontaneous (no gene).
- H+ [periplasm] + D Arabinose [cytosol] -> H+ [cytosol] + D Arabinose [periplasm]. D-arabinose transport via proton antiport (periplasm), no gene assigned.
- Ethanol [periplasm] <-> Ethanol [cytosol]. Ethanol reversible transport via diffusion (periplasm), spontaneous (no gene).
- D-Galacturonate [periplasm] + H+ [periplasm] <-> D-Galacturonate [cytosol] + H+ [cytosol]. D-galacturonate transport via proton symport, reversible (periplasm), encoded by ACD05246_1.
- D-Glucose [periplasm] + H+ [periplasm] -> D-Glucose [cytosol] + H+ [cytosol]. D-glucose transport in via proton symport (periplasm), encoded by ACD04257_1.
- D-Glucuronate [periplasm] + H+ [periplasm] <-> D-Glucuronate [cytosol] + H+ [cytosol]. D-glucuronate transport via proton symport, reversible (periplasm), encoded by ACD05246_1.
- 4-Aminobutanoate [cytosol] + L-Glutamate [periplasm] <-> L-Glutamate [cytosol] + 4-Aminobutanoate [periplasm]. 4-aminobutyrate/glutamate antiport (periplasm), encoded by ACD03884_1.
- Glycerol [cytosol] <-> Glycerol [periplasm]. Glycerol transport via channel (periplasm), spontaneous (no gene).
- Guanine [periplasm] + H+ [periplasm] -> Guanine [cytosol] + H+ [cytosol]. Guanine transport in via proton symport (periplasm), no gene assigned.
- H2O [periplasm] <-> H2O [cytosol]. H2O transport via diffusion (periplasm), spontaneous (no gene).
- H2 [periplasm] <-> H2 [cytosol]. Hydrogen transport diffusion (periplasm), spontaneous (no gene).
- H+ [periplasm] + L-Isoleucine [periplasm] <-> H+ [cytosol] + L-Isoleucine [cytosol]. L-isoleucine reversible transport via proton symport (periplasm), no gene assigned.
- Myo-Inositol [periplasm] + Sodium [periplasm] -> Myo-Inositol [cytosol] + Sodium [cytosol]. Na+/myo-inositol symporter (periplasm), encoded by ACD04802_1.
- ATP [cytosol] + H2O [cytosol] + KDO(2)-lipid IV(A) [cytosol] -> ADP [cytosol] + H+ [cytosol] + Phosphate [cytosol] + KDO(2)-lipid IV(A) [periplasm]. KDO(2)-lipid IV A transport via ABC system (periplasm), encoded by ACD04001_1.
- Methanol [periplasm] <-> Methanol [cytosol]. Methanol reversible transport via diffusion (periplasm), spontaneous (no gene).
- ATP [cytosol] + H2O [cytosol] + L-Methionine Sulfoxide [periplasm] -> ADP [cytosol] + H+ [cytosol] + L-Methionine Sulfoxide [cytosol] + Phosphate [cytosol]. L-methionine S-oxide transport via ABC system (periplasm), no gene assigned.
- ATP [cytosol] + H2O [cytosol] + L-methionine-R-sulfoxide [periplasm] -> ADP [cytosol] + H+ [cytosol] + L-methionine-R-sulfoxide [cytosol] + Phosphate [cytosol]. L-methionine R-oxide transport via ABC system (periplasm), no gene assigned.
- ATP [cytosol] + H2O [cytosol] + Methanesulfonate [periplasm] -> ADP [cytosol] + H+ [cytosol] + Methanesulfonate [cytosol] + Phosphate [cytosol]. Methanesulfonate transport via ABC system (periplasm), encoded by ACD04246_1 and ACD04247_1 and ACD05119_1.
- ATP [cytosol] + H2O [cytosol] + 1,2-didodecanoyl-sn-glycerol 3-phosphate [cytosol] -> ADP [cytosol] + H+ [cytosol] + Phosphate [cytosol] + 1,2-didodecanoyl-sn-glycerol 3-phosphate [periplasm]. Phosphatidate transport via ABC system (n-C12:0, periplasm), encoded by ACD04001_1.
- ATP [cytosol] + H2O [cytosol] + 1,2-ditetradecanoyl-sn-glycerol 3-phosphate [cytosol] -> ADP [cytosol] + H+ [cytosol] + Phosphate [cytosol] + 1,2-ditetradecanoyl-sn-glycerol 3-phosphate [periplasm]. Phosphatidate transport via ABC system (n-C14:0, periplasm), encoded by ACD04001_1.
- ATP [cytosol] + H2O [cytosol] + 1,2-dihexadecanoyl-sn-glycerol 3-phosphate [cytosol] -> ADP [cytosol] + H+ [cytosol] + Phosphate [cytosol] + 1,2-dihexadecanoyl-sn-glycerol 3-phosphate [periplasm]. Phosphatidate transport via ABC system (n-C16:0, periplasm), encoded by ACD04001_1.
- ATP [cytosol] + H2O [cytosol] + 1,2-dihexadec-9-enoyl-sn-glycerol 3-phosphate [cytosol] -> ADP [cytosol] + H+ [cytosol] + Phosphate [cytosol] + 1,2-dihexadec-9-enoyl-sn-glycerol 3-phosphate [periplasm]. Phosphatidate transport via ABC system (n-C16:1, periplasm), encoded by ACD04001_1.
- ATP [cytosol] + H2O [cytosol] + 1,2-dioctadecanoyl-sn-glycerol 3-phosphate [cytosol] -> ADP [cytosol] + H+ [cytosol] + Phosphate [cytosol] + 1,2-dioctadecanoyl-sn-glycerol 3-phosphate [periplasm]. Phosphatidate transport via ABC system (n-C18:0, periplasm), encoded by ACD04001_1.
- ATP [cytosol] + H2O [cytosol] + 1,2-dioctadec-11-enoyl-sn-glycerol 3-phosphate [cytosol] -> ADP [cytosol] + H+ [cytosol] + Phosphate [cytosol] + 1,2-dioctadec-11-enoyl-sn-glycerol 3-phosphate [periplasm]. Phosphatidate transport via ABC system (n-C18:1, periplasm), encoded by ACD04001_1.
- ATP [cytosol] + H2O [cytosol] + Phosphatidylethanolamine (didodecanoyl, n-C12:0) [cytosol] -> ADP [cytosol] + H+ [cytosol] + Phosphate [cytosol] + Phosphatidylethanolamine (didodecanoyl, n-C12:0) [periplasm]. Phosphatidylethanolamine transport via ABC system (n-C12:0, periplasm), encoded by ACD04001_1.
- ATP [cytosol] + H2O [cytosol] + Phosphatidylethanolamine (ditetradecanoyl, n-C14:0) [cytosol] -> ADP [cytosol] + H+ [cytosol] + Phosphate [cytosol] + Phosphatidylethanolamine (ditetradecanoyl, n-C14:0) [periplasm]. Phosphatidylethanolamine transport via ABC system (n-C14:0, periplasm), encoded by ACD04001_1.
- ATP [cytosol] + H2O [cytosol] + Phosphatidylethanolamine (ditetradec-7-enoyl, n-C14:1) [cytosol] -> ADP [cytosol] + H+ [cytosol] + Phosphate [cytosol] + Phosphatidylethanolamine (ditetradec-7-enoyl, n-C14:1) [periplasm]. Phosphatidylethanolamine transport via ABC system (n-C14:1, periplasm), encoded by ACD04001_1.
- ATP [cytosol] + H2O [cytosol] + Phosphatidylethanolamine (dihexadecanoyl, n-C16:0) [cytosol] -> ADP [cytosol] + H+ [cytosol] + Phosphate [cytosol] + Phosphatidylethanolamine (dihexadecanoyl, n-C16:0) [periplasm]. Phosphatidylethanolamine transport via ABC system (n-C16:0, periplasm), encoded by ACD04001_1.
- ATP [cytosol] + H2O [cytosol] + Phosphatidylethanolamine (dihexadec-9enoyl, n-C16:1) [cytosol] -> ADP [cytosol] + H+ [cytosol] + Phosphate [cytosol] + Phosphatidylethanolamine (dihexadec-9enoyl, n-C16:1) [periplasm]. Phosphatidylethanolamine transport via ABC system (n-C16:1, periplasm), encoded by ACD04001_1.
- ATP [cytosol] + H2O [cytosol] + Phosphatidylethanolamine (dioctadecanoyl, n-C18:0) [cytosol] -> ADP [cytosol] + H+ [cytosol] + Phosphate [cytosol] + Phosphatidylethanolamine (dioctadecanoyl, n-C18:0) [periplasm]. Phosphatidylethanolamine transport via ABC system (n-C18:0, periplasm), encoded by ACD04001_1.
- ATP [cytosol] + H2O [cytosol] + Phosphatidylethanolamine (dioctadec-11-enoyl, n-C18:1) [cytosol] -> ADP [cytosol] + H+ [cytosol] + Phosphate [cytosol] + Phosphatidylethanolamine (dioctadec-11-enoyl, n-C18:1) [periplasm]. Phosphatidylethanolamine transport via ABC system (n-C18:1, periplasm), encoded by ACD04001_1.
- ATP [cytosol] + H2O [cytosol] + Phosphatidylglycerol (didodecanoyl, n-C12:0) [cytosol] -> ADP [cytosol] + H+ [cytosol] + Phosphate [cytosol] + Phosphatidylglycerol (didodecanoyl, n-C12:0) [periplasm]. Phosphatidylglycerol transport via ABC system (n-C12:0, periplasm), encoded by ACD04001_1.
- ATP [cytosol] + H2O [cytosol] + Phosphatidylglycerol (ditetradecanoyl, n-C14:0) [cytosol] -> ADP [cytosol] + H+ [cytosol] + Phosphate [cytosol] + Phosphatidylglycerol (ditetradecanoyl, n-C14:0) [periplasm]. Phosphatidylglycerol transport via ABC system (n-C14:0, periplasm), encoded by ACD04001_1.
- ATP [cytosol] + H2O [cytosol] + Phosphatidylglycerol (ditetradec-7-enoyl, n-C14:1) [cytosol] -> ADP [cytosol] + H+ [cytosol] + Phosphate [cytosol] + Phosphatidylglycerol (ditetradec-7-enoyl, n-C14:1) [periplasm]. Phosphatidylglycerol transport via ABC system (n-C14:1, periplasm), encoded by ACD04001_1.
- ATP [cytosol] + H2O [cytosol] + Phosphatidylglycerol (dihexadecanoyl, n-C16:0) [cytosol] -> ADP [cytosol] + H+ [cytosol] + Phosphate [cytosol] + Phosphatidylglycerol (dihexadecanoyl, n-C16:0) [periplasm]. Phosphatidylglycerol transport via ABC system (n-C16:0, periplasm), encoded by ACD04001_1.
- ATP [cytosol] + H2O [cytosol] + Phosphatidylglycerol (dihexadec-9-enoyl, n-C16:1) [cytosol] -> ADP [cytosol] + H+ [cytosol] + Phosphate [cytosol] + Phosphatidylglycerol (dihexadec-9-enoyl, n-C16:1) [periplasm]. Phosphatidylglycerol transport via ABC system (n-C16:1, periplasm), encoded by ACD04001_1.
- ATP [cytosol] + H2O [cytosol] + Phosphatidylglycerol (dioctadecanoyl, n-C18:0) [cytosol] -> ADP [cytosol] + H+ [cytosol] + Phosphate [cytosol] + Phosphatidylglycerol (dioctadecanoyl, n-C18:0) [periplasm]. Phosphatidylglycerol transport via ABC system (n-C18:0, periplasm), encoded by ACD04001_1.
- ATP [cytosol] + H2O [cytosol] + Phosphatidylglycerol (dioctadec-11-enoyl, n-C18:1) [cytosol] -> ADP [cytosol] + H+ [cytosol] + Phosphate [cytosol] + Phosphatidylglycerol (dioctadec-11-enoyl, n-C18:1) [periplasm]. Phosphatidylglycerol transport via ABC system (n-C18:1, periplasm), encoded by ACD04001_1.
- ATP [cytosol] + H2O [cytosol] + Phosphatidylglycerophosphate (didodecanoyl, n-C12:0) [cytosol] -> ADP [cytosol] + H+ [cytosol] + Phosphate [cytosol] + Phosphatidylglycerophosphate (didodecanoyl, n-C12:0) [periplasm]. Phosphatidylglycerophosphate transport via ABC system (n-C12:0, periplasm), encoded by ACD04001_1.
- ATP [cytosol] + H2O [cytosol] + Phosphatidylglycerophosphate (ditetradecanoyl, n-C14:0) [cytosol] -> ADP [cytosol] + H+ [cytosol] + Phosphate [cytosol] + Phosphatidylglycerophosphate (ditetradecanoyl, n-C14:0) [periplasm]. Phosphatidylglycerophosphate transport via ABC system (n-C14:0, periplasm), encoded by ACD04001_1.
- ATP [cytosol] + H2O [cytosol] + Phosphatidylglycerophosphate (ditetradec-7-enoyl, n-C14:1) [cytosol] -> ADP [cytosol] + H+ [cytosol] + Phosphate [cytosol] + Phosphatidylglycerophosphate (ditetradec-7-enoyl, n-C14:1) [periplasm]. Phosphatidylglycerophosphate transport via ABC system (n-C14:1, periplasm), encoded by ACD04001_1.
- ATP [cytosol] + H2O [cytosol] + Phosphatidylglycerophosphate (dihexadecanoyl, n-C16:0) [cytosol] -> ADP [cytosol] + H+ [cytosol] + Phosphate [cytosol] + Phosphatidylglycerophosphate (dihexadecanoyl, n-C16:0) [periplasm]. Phosphatidylglycerophosphate transport via ABC system (n-C16:0, periplasm), encoded by ACD04001_1.
- ATP [cytosol] + H2O [cytosol] + Phosphatidylglycerophosphate (dihexadec-9-enoyl, n-C16:1) [cytosol] -> ADP [cytosol] + H+ [cytosol] + Phosphate [cytosol] + Phosphatidylglycerophosphate (dihexadec-9-enoyl, n-C16:1) [periplasm]. Phosphatidylglycerophosphate transport via ABC system (n-C16:1, periplasm), encoded by ACD04001_1.
- ATP [cytosol] + H2O [cytosol] + Phosphatidylglycerophosphate (dioctadecanoyl, n-C18:0) [cytosol] -> ADP [cytosol] + H+ [cytosol] + Phosphate [cytosol] + Phosphatidylglycerophosphate (dioctadecanoyl, n-C18:0) [periplasm]. Phosphatidylglycerophosphate transport via ABC system (n-C18:0, periplasm), encoded by ACD04001_1.
- ATP [cytosol] + H2O [cytosol] + Phosphatidylglycerophosphate (dioctadec-11-enoyl, n-C18:1) [cytosol] -> ADP [cytosol] + H+ [cytosol] + Phosphate [cytosol] + Phosphatidylglycerophosphate (dioctadec-11-enoyl, n-C18:1) [periplasm]. Phosphatidylglycerophosphate transport via ABC system (n-C18:1, periplasm), encoded by ACD04001_1.
- H2O [cytosol] + Diphosphate [cytosol] -> 2 Phosphate [cytosol] + H+ [periplasm]. Inorganic diphosphatase (one proton translocation) (periplasm) (EC 3.6.1.1), encoded by ACD05349_1.
- Sodium [periplasm] + Propionate (n-C3:0) [periplasm] -> Sodium [cytosol] + Propionate (n-C3:0) [cytosol]. Na+/Propionate symporter (periplasm), no gene assigned.
- H+ [periplasm] + L-Proline [periplasm] <-> H+ [cytosol] + L-Proline [cytosol]. L-proline reversible transport via proton symport (periplasm), no gene assigned.
- Sodium [periplasm] + L-Proline [periplasm] -> Sodium [cytosol] + L-Proline [cytosol]. Na+/Proline-L symporter (periplasm), encoded by ACD04015_1.
- Pyridoxamine [periplasm] -> Pyridoxamine [cytosol]. Pyridoxamine import, no gene assigned.
- Pyridoxal [periplasm] -> Pyridoxal [cytosol]. Pyridoxal import, no gene assigned.
- D-tartrate [periplasm] <-> D-tartrate [cytosol]. D Tartrate facilitated transport periplasm, no gene assigned.
- ATP [cytosol] + H2O [cytosol] + L-Cysteine [periplasm] -> ADP [cytosol] + L-Cysteine [cytosol] + H+ [cytosol] + Phosphate [cytosol]. L-cysteine uptake via ABC system (periplasm) (EC 3.6.3.21), no gene assigned.
- L-Cysteine [cytosol] -> L-Cysteine [periplasm]. L-cysteine export via facilitated transport, encoded by ACD04855_1.
- H+ [cytosol] + Indole [cytosol] -> H+ [periplasm] + Indole [periplasm]. Indole transport via proton symport, irreversible (periplasm), encoded by ACD04722_1 or (ACD04722_1 and ACD04723_1) or (ACD04723_1 and ACD05851_1).
- H+ [periplasm] + Indole [periplasm] <-> H+ [cytosol] + Indole [cytosol]. Indole transport via proton symport, reversible (periplasm), no gene assigned.